AGORA2 Parabacteroides merdae CL03T12C32: Biotin metabolism
Organism: Parabacteroides merdae CL03T12C32
17 reactions and 8 genes.
Reactions are grouped by the subsystem they have in other AGORA2 strains.

- L-alanine + H+ + Pimeloyl-CoA <=> 8-Amino-7-oxononanoate + CO2 + CoA in the cytoplasm. 8-amino-7-oxononanoate synthase (EC 2.3.1.47), no gene assigned.
- 8-Amino-7-oxononanoate + S-Adenosyl-L-methionine <=> S-Adenosyl-4-methylthio-2-oxobutanoate + 7,8-Diaminononanoate in the cytoplasm. adenosylmethionine-8-amino-7-oxononanoate transaminase (EC 2.6.1.62), encoded by 999420.3.4128.peg.
- ATP + CO2 + 7,8-Diaminononanoate => ADP + Dethiobiotin + 3 H+ + phosphate in the cytoplasm. dethiobiotin synthase (EC 6.3.3.3), encoded by 999420.3.4132.peg.
- S-Adenosyl-L-methionine + Dethiobiotin + Sulfur => Biotin + 5-Deoxyadenosine + H+ + L-methionine in the cytoplasm. Biotin synthase (EC 2.8.1.6), encoded by 999420.3.4127.peg.
- Biotin amide + H2O <=> Biotin + Ammonium in the cytoplasm. Biotin-amide amidohydrolase, encoded by WP_005644970.1 or HMPREF1060_RS08825.
- Holocarboxylase (biotin covalent bound to Lys residue of apoC) + ATP + Bicarbonate => ADP + Carboxybiotin-carboxyl-carrier protein + H+ + phosphate in the cytoplasm. biotin-carboxyl-carrier-protein:carbon-dioxide ligase (ADP-forming), encoded by HMPREF1060_RS14665 and unknown genes and HMPREF1060_RS14670.
- Biocytin + H2O => Biotin + L-lysine in the cytoplasm. Biotinidase (Biotin) (EC 3.5.1.12), encoded by HMPREF1060_RS08825 or WP_005644970.1.
- S-Adenosyl-L-methionine + Malonyl-CoA => S-Adenosyl-L-homocysteine + Malonyl-CoA methyl ester in the cytoplasm. Malonyl-CoA methyltransferase BioC (EC 2.1.1.197), no gene assigned.
- H+ + Malonyl-[acyl-carrier protein] + Malonyl-CoA methyl ester => 3-ketoglutaryl-ACP methyl ester + CO2 + CoA in the cytoplasm. Malonyl-CoA condensation catalyzed by FabH, no gene assigned.
- 3-ketoglutaryl-ACP methyl ester + H+ + NADPH => 3-hydroxyglutaryl-ACP methyl ester + NADP+ in the cytoplasm. 3-ketoacyl-ACP-reductase (FabG), no gene assigned.
- 3-hydroxyglutaryl-ACP methyl ester => Enoylglutaryl-ACP methyl ester + H2O in the cytoplasm. 3-hydroxyacyl-ACP-dehydratase (FabZ), no gene assigned.
- Enoylglutaryl-ACP methyl ester + H+ + NADPH => Glutaryl-ACP methyl ester + NADP+ in the cytoplasm. Enoyl-ACP-reductase (FabI), no gene assigned.
- Glutaryl-ACP methyl ester + H+ + Malonyl-[acyl-carrier protein] => 3-ketopimeloyl-ACP methyl ester + acyl carrier protein + CO2 in the cytoplasm. Glutaryl-ACP condensation catalyzed by FabB or FabF, no gene assigned.
- 3-ketopimeloyl-ACP methyl ester + H+ + NADPH => 3-hydroxypimeloyl-ACP methyl ester + NADP+ in the cytoplasm. 3-ketoacyl-ACP-reductase (FabG), no gene assigned.
- 3-hydroxypimeloyl-ACP methyl ester => Enoylpimeloyl-ACP methyl ester + H2O in the cytoplasm. 3-hydroxyacyl-ACP-dehydratase (FabZ), no gene assigned.
- Enoylpimeloyl-ACP methyl ester + H+ + NADPH => NADP+ + Pimeloyl-ACP methyl ester in the cytoplasm. Enoyl-ACP-reductase (FabI), no gene assigned.
- H2O + Pimeloyl-ACP methyl ester => H+ + methanol + Pimeloyl-ACP in the cytoplasm. Cleavage of ester from pimeloyl-ACP methyl ester (BioH) (EC 3.1.1.85), encoded by 999420.3.4130_7.peg.

Genes: 999420.3.4128.peg, WP_005644970.1, HMPREF1060_RS08825, HMPREF1060_RS14665, HMPREF1060_RS14670, 999420.3.4127.peg, 999420.3.4132.peg, 999420.3.4130_7.peg